One subsystem of Bacteroides dorei DSM 17855 (cgj-tang/MAMBO_MCMC_run), a genome-scale metabolic model of Phocaeicola dorei DSM 17855: 3 reactions and 2 genes.
The model file names no subsystems; reactions are grouped by the subsystem or pathway that their identifiers have in BiGG, VMH, KEGG or MetaCyc, so a group may be only a fragment of its pathway.

- 1D-myo-inositol 1-phosphate(2-) ⇌ D-Glucose 6-phosphate in the cytosol. Myo-inositol-1-phosphate isomerase (EC 5.5.1.4), encoded by 0000000.0.peg.3882.
- H2O + 1D-myo-inositol 3-phosphate(2-) → myo-inositol + phosphate in the cytosol. myo-inositol 3-phosphatase (EC 3.1.3.25), encoded by 0000000.0.peg.2393.
- H2O + 1D-myo-inositol 4-phosphate(2-) → myo-inositol + phosphate in the cytosol. myo-inositol 4-phosphatase (EC 3.1.3.25), encoded by 0000000.0.peg.2393.

Subsystem: Inositol phosphate metabolism